One subsystem of rFASTCORMICS_Mouse_brain (BaloniLab/iMiceBrain), a genome-scale metabolic model of Mus musculus: 12 reactions and 5 genes.

1. Dolichol-phosphate phosphohydrolase, human (uterus)
   0.1 Dolichyl Phosphate + H2O -> Orthophosphate + 0.1 Dolichol, Human Uterine Homolog  (endoplasmic_reticulum)
   Genes: Alg10

2. Dolichol diffusion, human (uterus)
   0.1 Dolichol, Human Uterine Homolog [endoplasmic_reticulum] <-> 0.1 Dolichol, Human Uterine Homolog [cytoplasm]

3. Dolichol kinase, human (uterus)
   Cytidine-5'-Triphosphate + 0.1 Dolichol, Human Uterine Homolog -> H+ + Cytidine-5'-DIphosphate + 0.1 Dolichyl Phosphate  (cytoplasm)

4. Dolichyl-phosphate D-mannosyltransferase (uterus)
   0.1 Dolichyl Phosphate + Guanosine-Diphosphate-Alpha-D-Mannose -> GDP + 0.1 Dolichyl Phosphate D-Mannose, Human Uterine Homolog  (cytoplasm)
   Genes: Dpm3 and Dpm2 and Dpm1

5. Dolichol-phosphate mannose flippase (uterus)
   0.1 Dolichyl Phosphate D-Mannose, Human Uterine Homolog [cytoplasm] -> 0.1 Dolichyl Phosphate D-Mannose, Human Uterine Homolog [endoplasmic_reticulum]

6. Dolichol phosphate flippase (uterus)
   0.1 Dolichyl Phosphate [endoplasmic_reticulum] -> 0.1 Dolichyl Phosphate [cytoplasm]

7. Geranylgeranyltransferase (liver)
   17.6 Isopentenyl Diphosphate + Trans,Trans,Cis-Geranylgeranyl Diphosphate -> 17.6 Diphosphate + 0.1 Dehydrodolichol Diphosphate, Human Liver Homolog  (cytoplasm)

8. UDPglucose:dolichyl-phosphate beta-D-glucosyltransferase (liver)
   0.1 Dolichyl Phosphate + Uridine-5'-Diphosphate-Glucose -> Uridine Diphosphate + 0.1 Dolichyl Beta-D-Glucosyl Phosphate, Human Liver Homolog  (cytoplasm)
   Genes: Alg5

9. Dolichyl beta-D-glucosyl phosphate flippase (liver)
   0.1 Dolichyl Beta-D-Glucosyl Phosphate, Human Liver Homolog [cytoplasm] -> 0.1 Dolichyl Beta-D-Glucosyl Phosphate, Human Liver Homolog [endoplasmic_reticulum]

10. Dolichyl-beta-D-glucosyl-phosphate dolichylphosphohydrolase (liver)
   H2O + 0.1 Dolichyl Beta-D-Glucosyl Phosphate, Human Liver Homolog -> H+ + D-Glucose + 0.1 Dolichyl Phosphate  (endoplasmic_reticulum)

11. Dolichol-phosphate phosphohydrolase, human (liver)
   H2O + 0.1 Dolichyl Phosphate -> Orthophosphate + 0.1 Dolichol, Human Liver Homolog  (endoplasmic_reticulum)
   Genes: Alg10

12. Dolichol diffusion, human (liver)
   0.1 Dolichol, Human Liver Homolog [endoplasmic_reticulum] <-> 0.1 Dolichol, Human Liver Homolog [cytoplasm]

Subsystem: N-glycan synthesis